A KEGG organism pathway
Organism: Brevundimonas sp. 'scallop' (Prokaryotes > Bacteria > Alphaproteobacteria > Brevundimonas)
Genes are placed on KEGG's reference pathway by orthology. The organism may not use every step.

Reaction sequence 1:
1) L-Aspartate => 4-Phospho-L-aspartate. ATP + L-Aspartate <=> ADP + 4-Phospho-L-aspartate (R00480, EC 2.7.2.4). Catalysed by aspartate kinase: E4341_00935.
2) 4-Phospho-L-aspartate => L-Aspartate 4-semialdehyde. L-Aspartate 4-semialdehyde + Orthophosphate + NADP+ <=> 4-Phospho-L-aspartate + NADPH + H+ (R02291, EC 1.2.1.11). Catalysed by aspartate-semialdehyde dehydrogenase: E4341_02720, E4341_03065.
3) L-Aspartate 4-semialdehyde => (2S,4S)-4-Hydroxy-2,3,4,5-tetrahydrodipicolinate. L-Aspartate 4-semialdehyde + Pyruvate <=> (2S,4S)-4-Hydroxy-2,3,4,5-tetrahydrodipicolinate + H2O (R10147, EC 4.3.3.7). Catalysed by 4-hydroxy-tetrahydrodipicolinate synthase: E4341_09305.
4) (2S,4S)-4-Hydroxy-2,3,4,5-tetrahydrodipicolinate => 2,3,4,5-Tetrahydrodipicolinate. 2,3,4,5-Tetrahydrodipicolinate + NAD+ + H2O <=> (2S,4S)-4-Hydroxy-2,3,4,5-tetrahydrodipicolinate + NADH + H+ (R04198, EC 1.17.1.8). Catalysed by 4-hydroxy-tetrahydrodipicolinate reductase: E4341_01750. Alternatively: 2,3,4,5-Tetrahydrodipicolinate + NADP+ + H2O <=> (2S,4S)-4-Hydroxy-2,3,4,5-tetrahydrodipicolinate + NADPH + H+ (R04199, EC 1.17.1.8). Catalysed by 4-hydroxy-tetrahydrodipicolinate reductase: E4341_01750.
5) 2,3,4,5-Tetrahydrodipicolinate => N-Succinyl-2-L-amino-6-oxoheptanedioate. Succinyl-CoA + 2,3,4,5-Tetrahydrodipicolinate + H2O <=> CoA + N-Succinyl-2-L-amino-6-oxoheptanedioate (R04365, EC 2.3.1.117). Catalysed by 2,3,4,5-tetrahydropyridine-2,6-dicarboxylate N-succinyltransferase: dapD (E4341_02435).
6) N-Succinyl-2-L-amino-6-oxoheptanedioate <=> N-Succinyl-LL-2,6-diaminoheptanedioate. N-Succinyl-LL-2,6-diaminoheptanedioate + 2-Oxoglutarate <=> N-Succinyl-2-L-amino-6-oxoheptanedioate + L-Glutamate (R04475, EC 2.6.1.17). Catalysed by acetylornithine/N-succinyldiaminopimelate aminotransferase: E4341_03480.
7) N-Succinyl-LL-2,6-diaminoheptanedioate => LL-2,6-Diaminoheptanedioate. N-Succinyl-LL-2,6-diaminoheptanedioate + H2O <=> Succinate + LL-2,6-Diaminoheptanedioate (R02734, EC 3.5.1.18). Catalysed by succinyl-diaminopimelate desuccinylase: dapE (E4341_03435).
8) LL-2,6-Diaminoheptanedioate <=> meso-2,6-Diaminoheptanedioate (R02735, EC 5.1.1.7). Catalysed by diaminopimelate epimerase: E4341_02105.
9) meso-2,6-Diaminoheptanedioate => L-Lysine. meso-2,6-Diaminoheptanedioate <=> L-Lysine + CO2 (R00451, EC 4.1.1.20). Catalysed by diaminopimelate decarboxylase: lysA (E4341_02865).

Further reactions:
meso-2,6-Diaminoheptanedioate => UDP-N-acetylmuramoyl-L-alanyl-gamma-D-glutamyl-meso-2,6-diaminopimelate. ATP + UDP-N-acetylmuramoyl-L-alanyl-D-glutamate + meso-2,6-Diaminoheptanedioate <=> ADP + Orthophosphate + UDP-N-acetylmuramoyl-L-alanyl-gamma-D-glutamyl-meso-2,6-diaminopimelate (R02788, EC 6.3.2.13). Catalysed by UDP-N-acetylmuramoyl-L-alanyl-D-glutamate--2,6-diaminopimelate ligase: E4341_13050.
UDP-N-acetylmuramoyl-L-alanyl-gamma-D-glutamyl-meso-2,6-diaminopimelate => UDP-N-acetylmuramoyl-L-alanyl-D-glutamyl-6-carboxy-L-lysyl-D-alanyl-D-alanine. ATP + UDP-N-acetylmuramoyl-L-alanyl-gamma-D-glutamyl-meso-2,6-diaminopimelate + D-Alanyl-D-alanine <=> ADP + Orthophosphate + UDP-N-acetylmuramoyl-L-alanyl-D-glutamyl-6-carboxy-L-lysyl-D-alanyl-D-alanine (R04617, EC 6.3.2.10). Catalysed by UDP-N-acetylmuramoyl-tripeptide--D-alanyl-D-alanine ligase: murF (E4341_13045).
L-Homoserine <=> L-Aspartate 4-semialdehyde. L-Homoserine + NAD+ <=> L-Aspartate 4-semialdehyde + NADH + H+ (R01773, EC 1.1.1.3). Catalysed by homoserine dehydrogenase: E4341_14450.
L-Homoserine <=> L-Aspartate 4-semialdehyde. L-Homoserine + NADP+ <=> L-Aspartate 4-semialdehyde + NADPH + H+ (R01775, EC 1.1.1.3). Catalysed by homoserine dehydrogenase: E4341_14450.

Name of this pathway: Lysine biosynthesis - Brevundimonas sp. 'scallop'
KEGG pathway bres00300
Class: Metabolism > Amino acid metabolism

Modules complete in this genome:
Lysine biosynthesis, succinyl-DAP pathway, aspartate => lysine (M00016)
